1,3-dimethylbenzene degradation to 3-methylbenzoate in an organism or community that the file does not name
Subsystem of agita_genomic (mishakula-group/Dechloromonas_agitata_GSM), a genome-scale metabolic model of an organism or community that the file does not name. It holds 8 reactions and 3 genes.

- H2O-c0 + NAD-c0 + p-Hydroxybenzaldehyde-c0 ⇌ 2 H+-c0 + NADH-c0 + 4-Hydroxybenzoate-c0 in the cytosol. 4-hydroxybenzaldehyde:NAD+ oxidoreductase (EC 1.2.1.28), encoded by NZ_KI912532_1_1338042_1336603 or NZ_KI912532_1_1972421_1970919. KEGG R01293; MetaNetX MNXR105209.
- H2O-c0 + NAD-c0 + Benzaldehyde-c0 ⇌ 2 H+-c0 + NADH-c0 + Benzoate-c0 in the cytosol. Benzaldehyde:NAD+ oxidoreductase (EC 1.2.1.29), encoded by NZ_KI912532_1_1338042_1336603 or NZ_KI912532_1_1972421_1970919. KEGG R01419, R01486; MetaNetX MNXR96365.
- NAD-c0 + 2-phenylethanol-c0 ⇌ H+-c0 + NADH-c0 + alpha-Tolualdehyde-c0 in the cytosol. Phenylethylalcohol:NAD+ oxidoreductase (EC 1.1.1.1), encoded by NZ_KI912532_1_1578478_1579611. KEGG R02611; MetaNetX MNXR95722.
- NAD-c0 + Tyrosol ⇌ H+-c0 + NADH-c0 + 4-Hydroxyphenylacetaldehyde-c0 in the cytosol. 4-Hydroxyphenylethanol:NAD+ oxidoreductase (EC 1.1.1.1), encoded by NZ_KI912532_1_1578478_1579611. KEGG R04304; MetaNetX MNXR108795.
- H2O-c0 + NADP-c0 + p-Tolualdehyde-c0 ⇌ 2 H+-c0 + NADPH-c0 + Toluate-c0 in the cytosol. p-Methylbenzaldehyde:NADP+ oxidoreductase (EC 1.2.1.28), encoded by NZ_KI912532_1_1338042_1336603. KEGG R05289; MetaNetX MNXR109459.
- H2O-c0 + NADP-c0 + o-Tolualdehyde ⇌ 2 H+-c0 + NADPH-c0 + o-Toluate in the cytosol. rxn03934 (EC 1.2.1.28), encoded by NZ_KI912532_1_1338042_1336603. KEGG R05663; MetaNetX MNXR109745.
- H2O-c0 + NADP-c0 + m-Tolualdehyde-c0 ⇌ 2 H+-c0 + NADPH-c0 + m-toluate-c0 in the cytosol. rxn03935 (EC 1.2.1.28), encoded by NZ_KI912532_1_1338042_1336603. KEGG R05664; MetaNetX MNXR109746.
- H2O-c0 + NAD-c0 + 3-Hydroxybenzaldehyde ⇌ 2 H+-c0 + NADH-c0 + 3-Hydroxybenzoate in the cytosol. 3-hydroxybenzaldehyde:NAD+ oxidoreductase (EC 1.2.1.28), encoded by NZ_KI912532_1_1338042_1336603 or NZ_KI912532_1_1972421_1970919. KEGG R07667; MetaNetX MNXR111262.

Genes: NZ_KI912532_1_1338042_1336603, NZ_KI912532_1_1972421_1970919, NZ_KI912532_1_1578478_1579611